A KEGG organism pathway
Organism: Yersinia pestis Z176003 (Prokaryotes > Bacteria > Enterobacteria > Yersinia)
Genes are placed on KEGG's reference pathway by orthology. The organism may not use every step.

[Reactions]
* 5-Oxopentanoate <=> Glutarate. 5-Oxopentanoate + NAD+ + H2O <=> Glutarate + NADH + H+ (R02401, EC 1.2.1.20). Catalysed by succinate-semialdehyde dehydrogenase / glutarate-semialdehyde dehydrogenase: YPZ3_1179, gabD (YPZ3_3170).
* Crotonoyl-CoA => (S)-3-Hydroxybutanoyl-CoA. (S)-3-Hydroxybutanoyl-CoA <=> Crotonoyl-CoA + H2O (R03026, EC 4.2.1.17). Catalysed by 3-hydroxyacyl-CoA dehydrogenase / enoyl-CoA hydratase / 3-hydroxybutyryl-CoA epimerase: faoA (YPZ3_2556); 3-hydroxyacyl-CoA dehydrogenase / enoyl-CoA hydratase / 3-hydroxybutyryl-CoA epimerase / enoyl-CoA isomerase: fadB (YPZ3_3324).
* (S)-3-Hydroxybutanoyl-CoA <=> Acetoacetyl-CoA. (S)-3-Hydroxybutanoyl-CoA + NAD+ <=> Acetoacetyl-CoA + NADH + H+ (R01975, EC 1.1.1.35). Catalysed by 3-hydroxyacyl-CoA dehydrogenase / enoyl-CoA hydratase / 3-hydroxybutyryl-CoA epimerase: faoA; 3-hydroxyacyl-CoA dehydrogenase / enoyl-CoA hydratase / 3-hydroxybutyryl-CoA epimerase / enoyl-CoA isomerase: fadB.
* L-Lysine <=> D-Lysine (R00460, EC 5.1.1.10). Catalysed by amino-acid racemase: YPZ3_2546; amino-acid racemase: alr (YPZ3_2014).
* 2-Oxoadipate => (R)-2-Hydroxyglutarate. 2-Oxoadipate + Oxygen <=> (R)-2-Hydroxyglutarate + CO2 (R13011, EC 1.13.11.93). Catalysed by 2-oxoadipate dioxygenase/decarboxylase: YPZ3_1276.
* (R)-2-Hydroxyglutarate <=> 2-Oxoglutarate (R13036, EC 1.1.-.-). Catalysed by (R)-2-hydroxyglutarate dehydrogenase: YPZ3_1480.
* [Dihydrolipoyllysine-residue succinyltransferase] S-glutaryldihydrolipoyllysine => Glutaryl-CoA. Glutaryl-CoA + Enzyme N6-(dihydrolipoyl)lysine <=> CoA + [Dihydrolipoyllysine-residue succinyltransferase] S-glutaryldihydrolipoyllysine (R02571, EC 2.3.1.61). Catalysed by 2-oxoglutarate dehydrogenase E2 component (dihydrolipoamide succinyltransferase): sucB (YPZ3_1011).
* Enzyme N6-(dihydrolipoyl)lysine => Enzyme N6-(lipoyl)lysine. Enzyme N6-(dihydrolipoyl)lysine + NAD+ <=> Enzyme N6-(lipoyl)lysine + NADH + H+ (R07618, EC 1.8.1.4). Catalysed by dihydrolipoyl dehydrogenase: lpdA (YPZ3_3014), YPZ3_3458.

Name of this pathway: Lysine degradation - Yersinia pestis Z176003
KEGG pathway ypz00310
Class: Metabolism > Amino acid metabolism
